Citric Acid Cycle in Escherichia coli (genome 562.61490)
Subsystem of BiGGr 562_61490, a genome-scale metabolic model of Escherichia coli (genome 562.61490). It holds 12 reactions and 21 genes.
The model file names no subsystems; reactions are grouped by the subsystem or pathway that their identifiers have in BiGG, VMH, KEGG or MetaCyc, so a group may be only a fragment of its pathway.

reaction | equation | compartment | EC | gene rule | PMID
FRD3: fumarate reductase | 2-demethylmenaquinol-8 + fumarate(2-) -> 2-demethylmenaquinone-8 + succinate(2-) | cytosol | 1.3.99.1 | OHNDLNHM_03807 and OHNDLNHM_03808 and OHNDLNHM_03806 and OHNDLNHM_03805 | -
SUCOAS: succinyl-CoA synthetase (ADP-forming) | ATP(4-) + coenzyme A(4-) + succinate(2-) <-> ADP(3-) + phosphate + succinyl-CoA(5-) | cytosol | 6.2.1.5 | OHNDLNHM_02799 and OHNDLNHM_02800 | -
FUM: fumarase | fumarate(2-) + H2O <-> (S)-malate(2-) | cytosol | 4.2.1.2 | OHNDLNHM_01923 or OHNDLNHM_03895 or OHNDLNHM_01924 | -
MDH3: Malate dehydrogenase (menaquinone 8 as acceptor) | (S)-malate(2-) + menaquinone-8 -> menaquinol-8 + oxaloacetate(2-) | cytosol | - | OHNDLNHM_01218 | -
FRD2: fumarate reductase | fumarate(2-) + menaquinol-8 -> menaquinone-8 + succinate(2-) | cytosol | - | OHNDLNHM_03807 and OHNDLNHM_03808 and OHNDLNHM_03806 and OHNDLNHM_03805 | -
CS: citrate synthase | acetyl-CoA(4-) + H2O + oxaloacetate(2-) -> citrate(3-) + coenzyme A(4-) + hydron | cytosol | 2.3.3.1, 2.3.3.16, 2.3.3.3 | OHNDLNHM_02808 | -
CITL: Citrate lyase | citrate(3-) -> acetate + oxaloacetate(2-) | cytosol | 4.1.3.6 | OHNDLNHM_02898 and OHNDLNHM_02895 and OHNDLNHM_02896 and OHNDLNHM_02897 | -
AKGDH: 2-Oxogluterate dehydrogenase | 2-oxoglutarate(2-) + coenzyme A(4-) + NAD(1-) -> CO2 + NADH(2-) + succinyl-CoA(5-) | cytosol | 1.2.1.52, 1.2.4.2, 1.8.1.4 | OHNDLNHM_02801 and OHNDLNHM_03404 and OHNDLNHM_02802 | -
MDH2: Malate dehydrogenase (ubiquinone 8 as acceptor) | (S)-malate(2-) + ubiquinone-8 -> oxaloacetate(2-) + ubiquinol-8 | cytosol | - | OHNDLNHM_01218 | -
MOX: malate oxidase | (S)-malate(2-) + dioxygen -> hydrogen peroxide + oxaloacetate(2-) | cytosol | 1.1.5.4 | - | -
ACONTb: aconitase (half-reaction B, Isocitrate hydro-lyase) | cis-aconitate(3-) + H2O <-> isocitrate(3-) | cytosol | 4.2.1.3 | OHNDLNHM_03402 or OHNDLNHM_02163 | -
ICDHyr: isocitrate dehydrogenase (NADP) | isocitrate(3-) + NADP(3-) <-> 2-oxoglutarate(2-) + CO2 + NADPH(4-) | cytosol | 1.1.1.42 | OHNDLNHM_02281 | -